Geraniol degradation in Escherichia coli KTE200
Subsystem of AGORA2 Escherichia coli KTE200, a genome-scale metabolic model of Escherichia coli KTE200, version 2.01. It holds 4 reactions and 11 genes.

reaction | equation | compartment | EC | gene rule | PMID
GDPDPL: geranyl-diphosphate diphosphate-lyase [(3R)-linalool-forming] | Geranyl diphosphate + H2O ⇌ (3R)-Linalool + Diphosphate | cytosol | - | A15A_RS17715 or WP_001309396.1 | -
GRNLOR: geranial:NAD+ oxidoreductase | H2O + NAD+ + trans-Citral ⇌ Geranic acid + 2 H+ + NADH | cytosol | - | WP_001289182.1 or A15A_RS06025 or WP_000799946.1 | -
HMHOR: 3-hydroxy-5-methylhex-4-enoyl-CoA:NAD+ oxidoreductase | 3-Hydroxy-5-methylhex-4-enoyl-CoA + NAD+ ⇌ 5-Methyl-3-oxo-4-hexenoyl-CoA + H+ + NADH | cytosol | - | A15A_RS03750 or A15A_RS10415 | -
HMPGCOAAL: 3-hydroxy-3-(4-methylpent-3-en-1-yl)glutaryl-CoA acetate-lyase | 3-Hydroxy-3-(4-methylpent-3-en-1-yl)glutaryl-CoA ⇌ 7-Methyl-3-oxo-6-octenoyl-CoA + Acetate | cytosol | - | WP_001149834.1 or A15A_RS06785 or WP_000224714.1 or A15A_RS00305 | -

Genes: A15A_RS17715, WP_001309396.1, WP_001289182.1, A15A_RS06025, WP_000799946.1, A15A_RS03750, A15A_RS10415, WP_001149834.1, A15A_RS06785, WP_000224714.1, A15A_RS00305